Vitamin B2 metabolism in Streptococcus pneumoniae GA40183
Subsystem of AGORA2 Streptococcus pneumoniae GA40183, a genome-scale metabolic model of Streptococcus pneumoniae GA40183, version 2.01. It holds 11 reactions and 9 genes.

1. 3,4-Dihydroxy-2-butanone-4-phosphate synthase, EC 4.1.99.12
   D-ribulose 5-phosphate(2-) => 3,4-dihydroxy-2-butanone 4-phosphate + Formate + H+  (cytosol)
   Genes: 760804.3.169_6.peg

2. riboflavin synthase, EC 2.5.1.9
   4-(1-D-Ribitylamino)-5-aminouracil + 3,4-dihydroxy-2-butanone 4-phosphate => 6,7-Dimethyl-8-(1-D-ribityl)lumazine + 2 H2O + phosphate  (cytosol)
   Genes: 760804.3.168_8.peg

3. riboflavin synthase, EC 2.5.1.9
   2 6,7-Dimethyl-8-(1-D-ribityl)lumazine => 4-(1-D-Ribitylamino)-5-aminouracil + Riboflavin  (cytosol)
   Genes: 760804.3.170_10.peg

4. Riboflavin Kinase, EC 2.7.1.26
   ATP + Riboflavin => ADP + FMN + H+  (cytosol)
   Genes: 760804.3.1556_19_17.peg

5. FMN Adenylyltransferase, EC 2.7.7.2
   ATP + FMN + H+ => FAD + Diphosphate  (cytosol)
   Genes: 760804.3.1556_19_17.peg

6. diaminohydroxyphosphoribosylaminopryrimidine deaminase (25drapp), EC 3.5.4.26
   2,5-Diamino-6-(ribosylamino)-4-(3H)-pyrimidinone 5-phosphate + H2O + H+ => 5-Amino-6-(5-phosphoribosylamino)uracil + Ammonium  (cytosol)
   Genes: 760804.3.171_2_5.peg

7. 5-amino-6-(5-phosphoribosylamino)uracil reductase, EC 1.1.1.193
   5-Amino-6-(5-phosphoribosylamino)uracil + H+ + NADPH => 5-Amino-6-(5-phosphoribitylamino)uracil + NADP+  (cytosol)
   Genes: 760804.3.171_2_5.peg

8. Ferroxidase, EC 1.16.3.1
   4 Fe2+ + 4 H+ + O2 => 4 Fe3+ + 2 H2O  (cytosol)
   Genes: CN55_RS08985

9. GTP cyclohydrolase II, EC 3.5.4.25
   GTP + 3 H2O => 2,5-Diamino-6-hydroxy-4-(5-phosphoribosylamino)-pyrimidine + Formate + 2 H+ + Diphosphate  (cytosol)
   Genes: 760804.3.169_6.peg

10. diaminohydroxyphosphoribosylaminopyrimidine deaminase, EC 3.5.4.26
   2,5-Diamino-6-hydroxy-4-(5-phosphoribosylamino)-pyrimidine + H2O + H+ => 5-Amino-6-(5-phosphoribosylamino)uracil + Ammonium  (cytosol)
   Genes: CN55_RS04005 and CN55_RS04005

11. GTP diphosphokinase, EC 2.7.6.5
   ATP + GTP => AMP + Guanosine 3-diphosphate 5-triphosphate + H+  (cytosol)
   Genes: CN55_RS09270 or CN55_RS10705